Path2Models BMID000000140941: Nitrogen metabolism
Organism: Clostridium tetani (strain Massachusetts / E88)
10 reactions and 13 genes.
The model assigns no subsystems; reactions are grouped by the KEGG pathway of their KEGG reaction, so a group may be only a fragment of its pathway. Arrows are two-way because the pipeline did not curate directions.

reaction | equation | compartment | EC | gene rule | PMID
L-Glutamate:ammonia ligase (ADP-forming) | H(+) + L-glutamine zwitterion + ADP + phosphate <=> NH4(+) + ATP + L-glutamate | intracellular | 6.3.1.2 | CTC_RS00725 or glsA or MetaCyc_GJAM_126_MONOMER | -
L-Glutamate:NADP+ oxidoreductase (transaminating) | H(+) + 2-oxoglutarate + L-glutamine zwitterion + NADPH <=> NADP(+) + 2 L-glutamate | intracellular | 1.4.1.13 | gltA or CTC_RS06635 or CTC_RS06650 or CTC_RS06730 or MetaCyc_GJAM_740_MONOMER or MetaCyc_GJAM_2232_MONOMER | -
L-glutamate:NAD+ oxidoreductase (transaminating) | H(+) + NADH(2-) + 2-oxoglutarate + L-glutamine zwitterion <=> NAD(+) + 2 L-glutamate | intracellular | 1.4.1.14 | gltA or CTC_RS06635 or CTC_RS06650 or CTC_RS06730 | -
L-glutamate:NAD+ oxidoreductase (deaminating) | H2O + NAD(+) + L-glutamate <=> H(+) + NADH(2-) + NH4(+) + 2-oxoglutarate | intracellular | 1.4.1.2, 1.4.1.3, 1.4.1.4 | CTC_RS06650 or CTC_RS06635 or CTC_RS06730 or gltA or MetaCyc_GJAM_1191_MONOMER | -
L-Glutamate:NADP+ oxidoreductase (deaminating) | H2O + NADP(+) + L-glutamate <=> H(+) + NH4(+) + 2-oxoglutarate + NADPH | intracellular | 1.4.1.13, 1.4.1.2, 1.4.1.3, 1.4.1.4 | CTC_RS06635 or CTC_RS06650 or CTC_RS06730 or gltA or MetaCyc_GJAM_740_MONOMER or MetaCyc_GJAM_2232_MONOMER | -
Carbon-dioxide:ammonia ligase (ADP-forming,carbamate-phosphorylating) | 3 H(+) + carbamoyl phosphate(2-) + 2 ADP + phosphate <=> CO(2) + NH4(+) + H2O + 2 ATP | intracellular | 6.3.4.16 | arcC | -
carbonate hydro-lyase (carbon-dioxide-forming) | H(+) + bicarbonate <=> CO(2) + H2O | intracellular | 1.6.5.4, 4.2.1.1 | - | -
Nitrite reductase (NAD(P)H) | 5 H(+) + nitrite + 3 NADPH <=> NH4(+) + 2 H2O + 3 NADP(+) | intracellular | 1.7.1.4 | MetaCyc_GJAM_2328_MONOMER | -
ammonia:NAD+ oxidoreductase | 2 H(+) + NADH(2-) + hydroxylamine <=> NH4(+) + H2O + NAD(+) | intracellular | 1.7.1.10, 1.7.99.1 | MetaCyc_GJAM_364_MONOMER | -
ATP:carbamate phosphotransferase | ATP + carbamate <=> carbamoyl phosphate(2-) + ADP | intracellular | 2.7.2.2, 6.3.4.16 | arcC | -